A KEGG organism pathway
Organism: Nitrosomonas sp. AL212 (Prokaryotes > Bacteria > Betaproteobacteria > Nitrosomonas)
The steps and any description are KEGG's general ones. This genome's genes are matched to them by orthology.

Reaction sequence 1
Step 1: Ammonia => Hydroxylamine. Ammonia + Oxygen + Ubiquinol <=> Hydroxylamine + H2O + Ubiquinone (R00148, EC 1.14.99.39). Catalysed by methane/ammonia monooxygenase subunit B: NAL212_0799, NAL212_1388, NAL212_2604; methane/ammonia monooxygenase subunit C: NAL212_0797, NAL212_1386, NAL212_2303, NAL212_2606, NAL212_2818.
Step 2: Hydroxylamine => Nitrite. Hydroxylamine + H2O + 4 Ferricytochrome c <=> Nitrite + 4 Ferrocytochrome c + 5 H+ (R10164, EC 1.7.2.6). Catalysed by hydroxylamine dehydrogenase: NAL212_1807, NAL212_2138, NAL212_2750.

Reaction sequence 2 (genes listed for only part of it)
Step 1: Nitrate => Nitrite. Reaction R00798. No gene is listed for this step.
Step 2: Nitrite => Nitric oxide. Nitric oxide + H2O + Ferricytochrome c <=> Nitrite + Ferrocytochrome c + H+ (R00783, EC 1.7.2.1). Catalysed by nitrite reductase (NO-forming): NAL212_2392. Alternatively: Nitric oxide + H2O + Oxidized azurin <=> Nitrite + Reduced azurin + H+ (R00785, EC 1.7.2.1). Catalysed by nitrite reductase (NO-forming): NAL212_2392.
Step 3: Nitric oxide => Nitrous oxide. 2 Nitric oxide + 2 Ferrocytochrome c + 2 H+ <=> Nitrous oxide + 2 Ferricytochrome c + H2O (R00294, EC 1.7.2.5). Catalysed by nitric oxide reductase subunit C: NAL212_0538; nitric oxide reductase subunit B: NAL212_0539.
Step 4: Nitrous oxide => Nitrogen. Reaction R02804. No gene is listed for this step.

Name of this pathway: Nitrogen cycle - Nitrosomonas sp. AL212
KEGG pathway nit01310
Class: Pathway map

Modules complete in this genome
* Nitrification, ammonia => nitrite (M00528)
